A KEGG organism pathway
Organism: Pseudocoprococcus catus (Prokaryotes > Bacteria > Clostridia > Pseudocoprococcus)
Derived from the reference map by orthology, which does not show that the pathway is active here.

Reaction sequence 1:
1. alpha-D-Glucose => alpha-D-Glucose 6-phosphate. ATP + alpha-D-Glucose <=> ADP + alpha-D-Glucose 6-phosphate (R01786, EC 2.7.1.2). Catalysed by glucokinase: CC1_01820.
2. alpha-D-Glucose 6-phosphate <=> D-Fructose 6-phosphate (R13199, EC 5.3.1.9). Catalysed by glucose-6-phosphate isomerase: CC1_12410, CC1_13280.
3. D-Fructose 6-phosphate => D-Fructose 1,6-bisphosphate. ATP + D-Fructose 6-phosphate <=> ADP + D-Fructose 1,6-bisphosphate (R00756, EC 2.7.1.11). Catalysed by 6-phosphofructokinase 1: CC1_01880, CC1_12800; ATP-dependent phosphofructokinase / diphosphate-dependent phosphofructokinase: CC1_13210, CC1_28650.
4. D-Fructose 1,6-bisphosphate <=> Glycerone phosphate + D-Glyceraldehyde 3-phosphate (R01068, EC 4.1.2.13). Catalysed by fructose-bisphosphate aldolase, class II: CC1_12700, CC1_13320.
5. Glycerone phosphate <=> D-Glyceraldehyde 3-phosphate. D-Glyceraldehyde 3-phosphate <=> Glycerone phosphate (R01015, EC 5.3.1.1). Catalysed by triosephosphate isomerase (TIM): CC1_13220, CC1_18650.
6. D-Glyceraldehyde 3-phosphate <=> 3-Phospho-D-glyceroyl phosphate. D-Glyceraldehyde 3-phosphate + Orthophosphate + NAD+ <=> 3-Phospho-D-glyceroyl phosphate + NADH + H+ (R01061, EC 1.2.1.12). Catalysed by glyceraldehyde 3-phosphate dehydrogenase (phosphorylating): CC1_18630.
7. 3-Phospho-D-glyceroyl phosphate <=> 3-Phospho-D-glycerate. ATP + 3-Phospho-D-glycerate <=> ADP + 3-Phospho-D-glyceroyl phosphate (R01512, EC 2.7.2.3). Catalysed by phosphoglycerate kinase: CC1_18640.
8. 3-Phospho-D-glycerate <=> 2-Phospho-D-glycerate. 2-Phospho-D-glycerate <=> 3-Phospho-D-glycerate (R01518, EC 5.4.2.12). Catalysed by 2,3-bisphosphoglycerate-independent phosphoglycerate mutase: CC1_18660.
9. 2-Phospho-D-glycerate <=> Phosphoenolpyruvate. 2-Phospho-D-glycerate <=> Phosphoenolpyruvate + H2O (R00658, EC 4.2.1.11). Catalysed by enolase 1/2/3: CC1_34110.
10. Phosphoenolpyruvate => Pyruvate. ATP + Pyruvate <=> ADP + Phosphoenolpyruvate (R00200, EC 2.7.1.40). Catalysed by pyruvate kinase: CC1_19230.

Reaction sequence 2:
1. D-Fructose 6-phosphate + D-Glyceraldehyde 3-phosphate <=> D-Erythrose 4-phosphate + D-Xylulose 5-phosphate (R01067, EC 2.2.1.1). Catalysed by transketolase: CC1_24740.
2. D-Erythrose 4-phosphate + D-Fructose 6-phosphate <=> Sedoheptulose 7-phosphate + D-Glyceraldehyde 3-phosphate. Sedoheptulose 7-phosphate + D-Glyceraldehyde 3-phosphate <=> D-Erythrose 4-phosphate + D-Fructose 6-phosphate (R08575, EC 2.2.1.2). Catalysed by transaldolase: CC1_27670.
3. Sedoheptulose 7-phosphate + D-Glyceraldehyde 3-phosphate <=> D-Ribose 5-phosphate + D-Xylulose 5-phosphate (R01641, EC 2.2.1.1). Catalysed by transketolase: CC1_24740.
4. D-Xylulose 5-phosphate <=> D-Ribulose 5-phosphate. D-Ribulose 5-phosphate <=> D-Xylulose 5-phosphate (R01529, EC 5.1.3.1). Catalysed by ribulose-phosphate 3-epimerase: CC1_25000.
5. D-Ribulose 5-phosphate <=> D-Ribose 5-phosphate. D-Ribose 5-phosphate <=> D-Ribulose 5-phosphate (R01056, EC 5.3.1.6). Catalysed by ribose 5-phosphate isomerase B: CC1_07340.

Reaction sequence 3:
1. 3-Phospho-D-glycerate => 3-Phosphonooxypyruvate. 3-Phospho-D-glycerate + NAD+ <=> 3-Phosphonooxypyruvate + NADH + H+ (R01513, EC 1.1.1.95). Catalysed by D-3-phosphoglycerate dehydrogenase / 2-oxoglutarate reductase: CC1_34270.
2. 3-Phosphonooxypyruvate => O-Phospho-L-serine. O-Phospho-L-serine + 2-Oxoglutarate <=> 3-Phosphonooxypyruvate + L-Glutamate (R04173, EC 2.6.1.52). Catalysed by phosphoserine aminotransferase: CC1_34260.
3. O-Phospho-L-serine => L-Serine. O-Phospho-L-serine + H2O <=> L-Serine + Orthophosphate (R00582, EC 3.1.3.3). Catalysed by phosphoserine / homoserine phosphotransferase: CC1_03980.

Reaction sequence 4:
1. L-Serine => O-Acetyl-L-serine. L-Serine + Acetyl-CoA <=> O-Acetyl-L-serine + CoA (R00586, EC 2.3.1.30). Catalysed by serine O-acetyltransferase: CC1_29810.
2. O-Acetyl-L-serine + Hydrogen sulfide => L-Cysteine. O-Acetyl-L-serine + Hydrogen sulfide <=> L-Cysteine + Acetate (R00897, EC 2.5.1.47). Catalysed by cysteine synthase: CC1_25330.

Reaction sequence 5:
1. Acetyl-CoA <=> Acetyl phosphate. Acetyl-CoA + Orthophosphate <=> CoA + Acetyl phosphate (R00230, EC 2.3.1.8). Catalysed by phosphate acetyltransferase: CC1_33100.
2. Acetyl phosphate <=> Acetate. ATP + Acetate <=> ADP + Acetyl phosphate (R00315, EC 2.7.2.1). Catalysed by acetate kinase: CC1_10270.

Reaction sequence 6 (genes listed for only part of it):
1. Oxaloacetate + Acetyl-CoA <=> Citrate. Citrate + CoA <=> Acetyl-CoA + H2O + Oxaloacetate (R00351, EC 2.3.3.5). Catalysed by 2-methylcitrate synthase: CC1_10410.
2. Citrate => Isocitrate. Reaction R01325 then R01900 or R01324. No gene is listed for this step.
3. Isocitrate => 2-Oxoglutarate. Isocitrate + NADP+ <=> Oxalosuccinate + NADPH + H+ (R01899, EC 1.1.1.42). Catalysed by isocitrate dehydrogenase: CC1_11250. Then: Oxalosuccinate <=> 2-Oxoglutarate + CO2 (R00268, EC 1.1.1.42). Catalysed by isocitrate dehydrogenase: CC1_11250. Alternatively: Isocitrate + NADP+ <=> 2-Oxoglutarate + CO2 + NADPH + H+ (R00267, EC 1.1.1.42). Catalysed by isocitrate dehydrogenase: CC1_11250.

Further reactions:
  Acetyl-CoA => Malonyl-CoA. ATP + Acetyl-CoA + HCO3- <=> ADP + Orthophosphate + Malonyl-CoA (R00742, EC 6.4.1.2). Catalysed by acetyl-CoA carboxylase, biotin carboxylase subunit: CC1_24270; acetyl-CoA carboxylase biotin carboxyl carrier protein: CC1_24290.
  (S)-Methylmalonyl-CoA => (R)-Methylmalonyl-CoA. (R)-Methylmalonyl-CoA <=> (S)-Methylmalonyl-CoA (R02765, EC 5.1.99.1). Catalysed by methylmalonyl-CoA/ethylmalonyl-CoA epimerase: CC1_11620.
  Succinate <=> Fumarate. Quinone + Succinate <=> Hydroquinone + Fumarate (R02164, EC 1.3.5.1). Catalysed by succinate dehydrogenase flavoprotein subunit: CC1_02710.
  Fumarate <=> (S)-Malate. (S)-Malate <=> Fumarate + H2O (R01082, EC 4.2.1.2). Catalysed by fumarate hydratase subunit alpha: CC1_04790; fumarate hydratase subunit beta: CC1_04780.
  Crotonoyl-CoA <=> (S)-3-Hydroxybutanoyl-CoA. (S)-3-Hydroxybutanoyl-CoA <=> Crotonoyl-CoA + H2O (R03026, EC 4.2.1.150). Catalysed by short-chain-enoyl-CoA hydratase: CC1_00760, CC1_14660, CC1_27120.
  Acetoacetyl-CoA <=> Acetyl-CoA. 2 Acetyl-CoA <=> CoA + Acetoacetyl-CoA (R00238, EC 2.3.1.9). Catalysed by acetyl-CoA C-acetyltransferase: CC1_15940, CC1_18420.
  Acetyl-CoA <=> Pyruvate. 2 Reduced ferredoxin + Acetyl-CoA + CO2 + 2 H+ <=> 2 Oxidized ferredoxin + Pyruvate + CoA (R01196, EC 1.2.7.1). Catalysed by pyruvate-ferredoxin/flavodoxin oxidoreductase: CC1_34350.
  (R)-3-Hydroxybutanoyl-CoA <=> Crotonoyl-CoA. (R)-3-Hydroxybutanoyl-CoA <=> Crotonoyl-CoA + H2O (R03027, EC 4.2.1.55). Catalysed by 3-hydroxybutyryl-CoA dehydratase: CC1_14800.
  (2S)-Ethylmalonyl-CoA <=> (2R)-Ethylmalonyl-CoA (R09979, EC 5.1.99.1). Catalysed by methylmalonyl-CoA/ethylmalonyl-CoA epimerase: CC1_11620.
  D-Erythrose 4-phosphate + Glycerone phosphate => Sedoheptulose 1,7-bisphosphate. Sedoheptulose 1,7-bisphosphate <=> Glycerone phosphate + D-Erythrose 4-phosphate (R01829, EC 4.1.2.13). Catalysed by fructose-bisphosphate aldolase, class II: CC1_12700, CC1_13320.
  Acetyl-CoA <=> Pyruvate. Pyruvate + CoA + Oxidized flavodoxin <=> Acetyl-CoA + CO2 + Reduced flavodoxin (R10866, EC 1.2.8.1). Catalysed by pyruvate-ferredoxin/flavodoxin oxidoreductase: CC1_34350.
  Glycine => L-Serine. 5,10-Methylenetetrahydrofolate + Glycine + H2O <=> Tetrahydrofolate + L-Serine (R00945, EC 2.1.2.1). Catalysed by glycine hydroxymethyltransferase: CC1_33820.
  D-Glucono-1,5-lactone 6-phosphate => 6-Phospho-D-gluconate. D-Glucono-1,5-lactone 6-phosphate + H2O <=> 6-Phospho-D-gluconate (R02035, EC 3.1.1.31). Catalysed by 6-phosphogluconolactonase: CC1_33560.
  Formate + Tetrahydrofolate => 10-Formyltetrahydrofolate. Tetrahydrofolate + Formate + ATP <=> ADP + Orthophosphate + 10-Formyltetrahydrofolate (R00943, EC 6.3.4.3). Catalysed by formate--tetrahydrofolate ligase: CC1_19990.
  10-Formyltetrahydrofolate => 5,10-Methenyltetrahydrofolate. 5,10-Methenyltetrahydrofolate + H2O <=> 10-Formyltetrahydrofolate + H+ (R01655, EC 3.5.4.9). Catalysed by methylenetetrahydrofolate dehydrogenase (NADP+) / methenyltetrahydrofolate cyclohydrolase: CC1_19980.
  5,10-Methenyltetrahydrofolate => 5,10-Methylenetetrahydrofolate. 5,10-Methylenetetrahydrofolate + NADP+ <=> 5,10-Methenyltetrahydrofolate + NADPH (R01220, EC 1.5.1.5). Catalysed by methylenetetrahydrofolate dehydrogenase (NADP+) / methenyltetrahydrofolate cyclohydrolase: CC1_19980.
  Oxaloacetate => Phosphoenolpyruvate. ATP + Oxaloacetate <=> ADP + Phosphoenolpyruvate + CO2 (R00341, EC 4.1.1.49). Catalysed by phosphoenolpyruvate carboxykinase (ATP): CC1_05170.
  D-Ribose 5-phosphate <=> 5-Phospho-alpha-D-ribose 1-diphosphate. ATP + D-Ribose 5-phosphate <=> AMP + 5-Phospho-alpha-D-ribose 1-diphosphate (R01049, EC 2.7.6.1). Catalysed by ribose-phosphate pyrophosphokinase: CC1_15390.
  (S)-3-Hydroxybutanoyl-CoA <=> Acetoacetyl-CoA. (S)-3-Hydroxybutanoyl-CoA + NADP+ <=> Acetoacetyl-CoA + NADPH + H+ (R01976, EC 1.1.1.157). Catalysed by 3-hydroxybutyryl-CoA dehydrogenase: CC1_10500, CC1_14650, CC1_30780, CC1_33280.
  alpha-D-Glucose 6-phosphate <=> beta-D-Fructose 6-phosphate (R02740, EC 5.3.1.9). Catalysed by glucose-6-phosphate isomerase: CC1_12410, CC1_13280.
  L-Serine => Ammonia + Pyruvate. L-Serine <=> Pyruvate + Ammonia (R00220, EC 4.3.1.17, 4.3.1.19). Catalysed by L-serine dehydratase: CC1_11150, CC1_11160; threonine dehydratase: CC1_11270.
  Ammonia => Carbamoyl phosphate. ATP + Ammonia + HCO3- <=> ADP + Carbamoyl phosphate + H2O (R00150, EC 2.7.2.2). Catalysed by carbamate kinase: CC1_06260.

The pathway described above: Carbon metabolism - Pseudocoprococcus catus
KEGG pathway cct01200
Class: Pathway map

Carbon metabolism is the most basic aspect of life. This map presents an overall view of central carbon metabolism, where the number of carbons is shown for each compound denoted by a circle, excluding a cofactor (CoA, CoM, THF, or THMPT) that is replaced by an asterisk. The map contains carbon utilization pathways of glycolysis (map00010), pentose phosphate pathway (map00030), and citrate cycle (map00020), and six known carbon fixation pathways (map00710 and map00720) as well as some pathways of methane metabolism (map00680). The six carbon fixation pathways are: (1) reductive pentose phosphate cycle (Calvin cycle) in plants and cyanobacteria that perform oxygenic photosynthesis, (2) reductive citrate cycle in photosynthetic green sulfur bacteria and some chemolithoautotrophs, (3) 3-hydroxypropionate bi-cycle in photosynthetic green nonsulfur bacteria, two variants of 4-hydroxybutyrate pathways in Crenarchaeota called (4) hydroxypropionate-hydroxybutyrate cycle and (5) dicarboxylate-hydroxybutyrate cycle, and (6) reductive acetyl-CoA pathway in methanogenic bacteria.

Modules complete in this genome:
  Serine biosynthesis, glycerate-3P => serine (M00020)
  Cysteine biosynthesis, serine => cysteine (M00021)
  Glycolysis, core module involving three-carbon compounds (M00002)
  PRPP biosynthesis, ribose-5P => PRPP (M00005)
  Glycolysis (Embden-Meyerhof pathway), glucose => pyruvate (M00001)
  Pentose phosphate pathway, non-oxidative phase, fructose-6P => ribose-5P (M00007)
  Phosphate acetyltransferase-acetate kinase pathway, acetyl-CoA => acetate (M00579)
  Pyruvate oxidation, pyruvate => acetyl-CoA (M00307)
